coenzyme A biosynthesis I (prokaryotic) in Thalassiosira pseudonana
Subsystem of phaeogem Thalassiosira pseudonana, a genome-scale metabolic model of Thalassiosira pseudonana. It holds 4 reactions and 9 genes.

1. phosphopantothenate-cysteine ligase (P-PANTOCYSLIG-RXN)
   (R)-4'-phosphopantothenate + L-cysteine + CTP -> (R)-4'-phosphopantothenoyl-L-cysteine + diphosphate + CMP + H+  (cytosol)
   Genes: THAPSDRAFT_15545

2. N-[(R)-4'-Phosphopantothenoyl]-L-cysteine carboxy-lyase (P-PANTOCYSDECARB-RXN)
   H+ + (R)-4'-phosphopantothenoyl-L-cysteine -> 4'-phosphopantetheine + CO2  (cytosol)
   Genes: (THAPS_13647) or (THAPSDRAFT_39225) or (THAPSDRAFT_262514)

3. ATP:pantetheine-4'-phosphate adenylyltransferase (PANTEPADENYLYLTRAN-RXN)
   H+ + 4'-phosphopantetheine + ATP -> 3'-dephospho-CoA + diphosphate  (cytosol)
   Genes: (THAPSDRAFT_6416) or (THAPS_35328) or (THAPSDRAFT_33228) or (THAPSDRAFT_32481)

4. ATP:dephospho-CoA 3'-phosphotransferase (DEPHOSPHOCOAKIN-RXN)
   3'-dephospho-CoA + ATP -> CoA + ADP + H+  (cytosol)
   Genes: (THAPSDRAFT_6416) or (THAPS_35328) or (THAPS_35328 and THAPSDRAFT_33376)